SRR9222088.asm1 (Gibbons-Lab/2021_microbiome_course_data): Anaplerotic Reactions
Organism: an organism or community that the file does not name
5 reactions and 6 genes.
The model file names no subsystems; reactions are grouped by the subsystem or pathway that their identifiers have in BiGG, VMH, KEGG or MetaCyc, so a group may be only a fragment of its pathway.

1. Malic enzyme (NAD), EC 1.1.1.38, 1.1.1.39
   L-Malate + NAD+ -> CO2 + NADH + Pyruvate  (cytosol)
   Genes: k141_153_73 or k141_185_2
   Rhea 12653, 12654; KEGG R00214; MetaNetX MNXR101446

2. Malic enzyme (NADP), EC 1.1.1.40
   L-Malate + NADP+ -> CO2 + NADPH + Pyruvate  (cytosol)
   Genes: k141_153_73 or k141_185_2
   Rhea 18253, 18254; KEGG R00216; MetaNetX MNXR101443

3. Inorganic diphosphatase, EC 3.6.1.1
   H2O + Diphosphate -> H+ + 2 Phosphate  (cytosol)
   Genes: k141_0_38 or k141_27_14 or k141_348_23
   Rhea 24576, 24577; KEGG R00004; MetaNetX MNXR100808

4. Inorganic triphosphatase, EC 3.6.1.25
   H2O + Inorganic triphosphate -> H+ + Phosphate + Diphosphate  (cytosol)
   Genes: k141_0_38 or k141_348_23
   Rhea 14157, 14158; KEGG R00138; MetaNetX MNXR103069

5. Phosphoenolpyruvate carboxykinase, EC 4.1.1.49
   ATP + Oxaloacetate -> ADP + CO2 + Phosphoenolpyruvate  (cytosol)
   Genes: k141_236_14
   Rhea 18617, 18618; KEGG R00341; MetaNetX MNXR103099